Histidine Metabolism in an organism or community that the file does not name
Subsystem of 128 (SBRG/bigg_models), a genome-scale metabolic model of an organism or community that the file does not name. It holds 10 reactions and 9 genes.

reaction | equation | compartment | EC | gene rule | PMID
PRPPS: Phosphoribosylpyrophosphate synthetase | alpha-D-Ribose 5-phosphate + ATP <-> H+ + 5-Phospho-alpha-D-ribose 1-diphosphate + AMP | cytosol | 2.7.6.1 | ECDH10B_1260 | -
ATPPRT: ATP phosphoribosyltransferase | 5-Phospho-alpha-D-ribose 1-diphosphate + ATP -> 1-(5-Phosphoribosyl)-ATP + Diphosphate | cytosol | 2.4.2.17 | ECDH10B_2167 | -
PRATPP: Phosphoribosyl-ATP pyrophosphatase | 1-(5-Phosphoribosyl)-ATP + H2O -> 1-(5-Phosphoribosyl)-AMP + H+ + Diphosphate | cytosol | 3.6.1.31 | ECDH10B_2174 | -
PRAMPC: Phosphoribosyl-AMP cyclohydrolase | H2O + 1-(5-Phosphoribosyl)-AMP -> 1-(5-Phosphoribosyl)-5-[(5-phosphoribosylamino)methylideneamino]imidazole-4-carboxamide | cytosol | 3.5.4.19 | ECDH10B_2174 | -
PRMICI: 1-(5-phosphoribosyl)-5-[(5-phosphoribosylamino)methylideneamino)imidazole-4-carboxamide isomerase | 1-(5-Phosphoribosyl)-5-[(5-phosphoribosylamino)methylideneamino]imidazole-4-carboxamide <-> 5-[(5-phospho-1-deoxyribulos-1-ylamino)methylideneamino]-1-(5-phosphoribosyl)imidazole-4-carboxamide | cytosol | 5.3.1.16 | ECDH10B_2172 | -
IG3PS: Imidazole-glycerol-3-phosphate synthase | L-Glutamine + 5-[(5-phospho-1-deoxyribulos-1-ylamino)methylideneamino]-1-(5-phosphoribosyl)imidazole-4-carboxamide -> D-erythro-1-(Imidazol-4-yl)glycerol 3-phosphate + H+ + L-Glutamate + 5-Amino-1-(5-Phospho-D-ribosyl)imidazole-4-carboxamide | cytosol | 2.4.2.-, 4.1.3.-, 4.3.2. | ECDH10B_2171 and ECDH10B_2173 | -
IGPDH: Imidazoleglycerol-phosphate dehydratase | D-erythro-1-(Imidazol-4-yl)glycerol 3-phosphate -> H2O + 3-(Imidazol-4-yl)-2-oxopropyl phosphate | cytosol | 4.2.1.19 | ECDH10B_2170 | -
HSTPT: Histidinol-phosphate transaminase | L-Glutamate + 3-(Imidazol-4-yl)-2-oxopropyl phosphate -> L-Histidinol phosphate + 2-Oxoglutarate | cytosol | 2.6.1.9 | ECDH10B_2169 | -
HISTP: Histidinol-phosphatase | L-Histidinol phosphate + H2O -> L-Histidinol + Phosphate | cytosol | 3.1.3.15 | ECDH10B_2170 | -
HISTD: Histidinol dehydrogenase | L-Histidinol + H2O + 2 NAD+ -> 2 NADH + L-Histidine + 3 H+ | cytosol | 1.1.1.23 | ECDH10B_2168 | -

Genes: ECDH10B_2167, ECDH10B_2168, ECDH10B_2170, ECDH10B_2169, ECDH10B_2171, ECDH10B_2173, ECDH10B_2174, ECDH10B_2172, ECDH10B_1260